A KEGG organism pathway
Organism: Serratia sp. MYb239 (Prokaryotes > Bacteria > Enterobacteria > Serratia) (part 2 of 2)
Genes are placed on KEGG's reference pathway by orthology. The organism may not use every step.

Reaction sequence 11
1. L-Glutamine => Carbamoyl phosphate. 2 ATP + L-Glutamine + HCO3- + H2O <=> 2 ADP + Orthophosphate + L-Glutamate + Carbamoyl phosphate (R00575, EC 6.3.5.5). Catalysed by carbamoyl-phosphate synthase large subunit: carB (CLM71_03200); carbamoyl-phosphate synthase small subunit: CLM71_03195.
2. Carbamoyl phosphate => N-Carbamoyl-L-aspartate. Carbamoyl phosphate + L-Aspartate <=> Orthophosphate + N-Carbamoyl-L-aspartate (R01397, EC 2.1.3.2). Catalysed by aspartate carbamoyltransferase catalytic subunit: CLM71_02290; aspartate carbamoyltransferase regulatory subunit: CLM71_02285.
3. N-Carbamoyl-L-aspartate => (S)-Dihydroorotate. (S)-Dihydroorotate + H2O <=> N-Carbamoyl-L-aspartate (R01993, EC 3.5.2.3). Catalysed by dihydroorotase: CLM71_09030, CLM71_21170.
4. (S)-Dihydroorotate => Orotate. (S)-Dihydroorotate + Quinone <=> Orotate + Hydroquinone (R01868, EC 1.3.5.2). Catalysed by dihydroorotate dehydrogenase: CLM71_08005.
5. Orotate + 5-Phospho-alpha-D-ribose 1-diphosphate => Orotidine 5'-phosphate. Orotidine 5'-phosphate + Diphosphate <=> Orotate + 5-Phospho-alpha-D-ribose 1-diphosphate (R01870, EC 2.4.2.10). Catalysed by orotate phosphoribosyltransferase: CLM71_07320, CLM71_23240.
6. Orotidine 5'-phosphate => UMP. Orotidine 5'-phosphate <=> UMP + CO2 (R00965, EC 4.1.1.23). Catalysed by orotidine-5'-phosphate decarboxylase: CLM71_12495.

Reaction sequence 12
1. UMP <=> UDP. ATP + UMP <=> ADP + UDP (R00158, EC 2.7.4.22). Catalysed by uridylate kinase: CLM71_18520.
2. UDP <=> UTP. ATP + UDP <=> ADP + UTP (R00156, EC 2.7.4.6). Catalysed by nucleoside-diphosphate kinase: CLM71_17820.
3. UTP => CTP. ATP + UTP + Ammonia <=> ADP + Orthophosphate + CTP (R00571, EC 6.3.4.2). Catalysed by CTP synthase: pyrG (CLM71_03670). Alternatively: ATP + UTP + L-Glutamine + H2O <=> ADP + Orthophosphate + CTP + L-Glutamate (R00573, EC 6.3.4.2). Catalysed by CTP synthase: pyrG.
4. CTP <=> CDP. ATP + CDP <=> ADP + CTP (R00570, EC 2.7.4.6). Catalysed by nucleoside-diphosphate kinase: CLM71_17820.

Reaction sequence 13
1. L-Valine <=> 3-Methyl-2-oxobutanoic acid. L-Valine + 2-Oxoglutarate <=> 3-Methyl-2-oxobutanoic acid + L-Glutamate (R01214, EC 2.6.1.42). Catalysed by branched-chain amino acid aminotransferase: CLM71_22785.
2. 3-Methyl-2-oxobutanoic acid => 2-Dehydropantoate. 5,10-Methylenetetrahydrofolate + 3-Methyl-2-oxobutanoic acid + H2O <=> Tetrahydrofolate + 2-Dehydropantoate (R01226, EC 2.1.2.11). Catalysed by 3-methyl-2-oxobutanoate hydroxymethyltransferase: panB (CLM71_19395).
3. 2-Dehydropantoate => (R)-Pantoate. (R)-Pantoate + NADP+ <=> 2-Dehydropantoate + NADPH + H+ (R02472, EC 1.1.1.169). Catalysed by 2-dehydropantoate 2-reductase: CLM71_04855, CLM71_06765.
4. New starting compound: L-Aspartate => beta-Alanine. L-Aspartate <=> beta-Alanine + CO2 (R00489, EC 4.1.1.11). Catalysed by aspartate 1-decarboxylase: panD (CLM71_19405).
5. (R)-Pantoate + beta-Alanine => Pantothenate. ATP + (R)-Pantoate + beta-Alanine <=> AMP + Diphosphate + Pantothenate (R02473, EC 6.3.2.1). Catalysed by pantoate--beta-alanine ligase: CLM71_19400.

Reaction sequence 14
1. Pantothenate => D-4'-Phosphopantothenate. ATP + Pantothenate <=> ADP + D-4'-Phosphopantothenate (R03018, EC 2.7.1.33). Catalysed by type I pantothenate kinase: CLM71_01330.
2. D-4'-Phosphopantothenate => (R)-4'-Phosphopantothenoyl-L-cysteine. CTP + D-4'-Phosphopantothenate + L-Cysteine <=> CMP + Diphosphate + (R)-4'-Phosphopantothenoyl-L-cysteine (R04231, EC 6.3.2.5). Catalysed by phosphopantothenoylcysteine decarboxylase / phosphopantothenate---cysteine ligase: coaBC (CLM71_23225).
3. (R)-4'-Phosphopantothenoyl-L-cysteine => Pantetheine 4'-phosphate. (R)-4'-Phosphopantothenoyl-L-cysteine <=> Pantetheine 4'-phosphate + CO2 (R03269, EC 4.1.1.36). Catalysed by phosphopantothenoylcysteine decarboxylase / phosphopantothenate---cysteine ligase: coaBC.
4. Pantetheine 4'-phosphate => Dephospho-CoA. ATP + Pantetheine 4'-phosphate <=> Diphosphate + Dephospho-CoA (R03035, EC 2.7.7.3). Catalysed by pantetheine-phosphate adenylyltransferase: CLM71_23200.
5. Dephospho-CoA => CoA. ATP + Dephospho-CoA <=> ADP + CoA (R00130, EC 2.7.1.24). Catalysed by dephospho-CoA kinase: CLM71_03535.

Reaction sequence 15
1. Pimeloyl-[acyl-carrier protein] => 8-Amino-7-oxononanoate. Pimeloyl-[acyl-carrier protein] + L-Alanine <=> 8-Amino-7-oxononanoate + Acyl-carrier protein + CO2 (R10124, EC 2.3.1.47). Catalysed by 8-amino-7-oxononanoate synthase: bioF (CLM71_06010).
2. New starting compound: Pimeloyl-CoA => 8-Amino-7-oxononanoate. Pimeloyl-CoA + L-Alanine <=> 8-Amino-7-oxononanoate + CoA + CO2 (R03210, EC 2.3.1.47). Catalysed by 8-amino-7-oxononanoate synthase: bioF.
3. 8-Amino-7-oxononanoate => 7,8-Diaminononanoate. S-Adenosyl-L-methionine + 8-Amino-7-oxononanoate <=> S-Adenosyl-4-methylthio-2-oxobutanoate + 7,8-Diaminononanoate (R03231, EC 2.6.1.62). Catalysed by adenosylmethionine---8-amino-7-oxononanoate aminotransferase: CLM71_06000.
4. 7,8-Diaminononanoate => Dethiobiotin. ATP + 7,8-Diaminononanoate + CO2 <=> ADP + Orthophosphate + Dethiobiotin (R03182, EC 6.3.3.3). Catalysed by dethiobiotin synthetase: bioD (CLM71_06020), CLM71_12280.
5. Dethiobiotin => Biotin. Dethiobiotin + Sulfur donor + 2 S-Adenosyl-L-methionine + 2 e- + 2 H+ <=> Biotin + 2 L-Methionine + 2 5'-Deoxyadenosine (R01078, EC 2.8.1.6). Catalysed by biotin synthase: CLM71_06005.

Reaction sequence 16
1. GTP => (8S)-3',8-Cyclo-7,8-dihydroguanosine 5'-triphosphate. GTP + S-Adenosyl-L-methionine + Reduced acceptor <=> (8S)-3',8-Cyclo-7,8-dihydroguanosine 5'-triphosphate + 5'-Deoxyadenosine + L-Methionine + Acceptor (R09394, EC 4.1.99.22). Catalysed by GTP 3',8-cyclase: CLM71_06050.
2. (8S)-3',8-Cyclo-7,8-dihydroguanosine 5'-triphosphate => Precursor Z. (8S)-3',8-Cyclo-7,8-dihydroguanosine 5'-triphosphate + H2O <=> Precursor Z + Diphosphate (R11372, EC 4.6.1.17). Catalysed by cyclic pyranopterin monophosphate synthase: moaC (CLM71_06060).
3. Precursor Z => Molybdopterin. Precursor Z + 2 Thiocarboxy-[sulfur-carrier protein] <=> Molybdopterin + 2 Sulfur-carrier protein (R09395, EC 2.8.1.12). Catalysed by molybdopterin synthase catalytic subunit: CLM71_06070.
4. Molybdopterin => Adenylated molybdopterin. ATP + Molybdopterin <=> Diphosphate + Adenylated molybdopterin (R09726, EC 2.7.7.75). Catalysed by molybdopterin adenylyltransferase: moaB (CLM71_06055); molybdopterin adenylyltransferase: CLM71_03110.
5. Adenylated molybdopterin => Molybdoenzyme molybdenum cofactor. Adenylated molybdopterin + Molybdate <=> Molybdoenzyme molybdenum cofactor + AMP + H2O (R09735, EC 2.10.1.1). Catalysed by molybdopterin molybdotransferase: CLM71_07100.

Reaction sequence 17
1. IMP => N6-(1,2-Dicarboxyethyl)-AMP. GTP + IMP + L-Aspartate <=> GDP + Orthophosphate + N6-(1,2-Dicarboxyethyl)-AMP (R01135, EC 6.3.4.4). Catalysed by adenylosuccinate synthase: CLM71_01745.
2. N6-(1,2-Dicarboxyethyl)-AMP => AMP. N6-(1,2-Dicarboxyethyl)-AMP <=> Fumarate + AMP (R01083, EC 4.3.2.2). Catalysed by adenylosuccinate lyase: CLM71_09275.
3. AMP => ADP. ATP + AMP <=> 2 ADP (R00127, EC 2.7.4.3). Catalysed by adenylate kinase: CLM71_05175.
4. ADP => ATP. ATP + NDP <=> ADP + Nucleoside triphosphate (R00331, EC 2.7.4.6). Catalysed by nucleoside-diphosphate kinase: CLM71_17820.

Reaction sequence 18
1. Octanoyl-[acp] => [Lipoyl-carrier protein E2]-N6-octanoyl-L-lysine. Octanoyl-[acp] + Lipoyl-carrier protein E2 <=> [Lipoyl-carrier protein E2]-N6-octanoyl-L-lysine + Acyl-carrier protein (R12427, EC 2.3.1.181). Catalysed by lipoyl(octanoyl) transferase: CLM71_05390.
2. [Lipoyl-carrier protein E2]-N6-octanoyl-L-lysine => Enzyme N6-(dihydrolipoyl)lysine. [Lipoyl-carrier protein E2]-N6-octanoyl-L-lysine + [Fe-S] cluster scaffold protein carrying a [4Fe-4S]2+ cluster + 2 S-Adenosyl-L-methionine + 2 Reduced [2Fe-2S] ferredoxin + 8 H+ <=> Enzyme N6-(dihydrolipoyl)lysine + [Fe-S] cluster scaffold protein + 2 Hydrogen sulfide + 4 Fe2+ + 2 L-Methionine + 2 5'-Deoxyadenosine + 2 Oxidized [2Fe-2S] ferredoxin (R12423, EC 2.8.1.8). Catalysed by lipoyl synthase: lipA (CLM71_05385).
3. From the substrate of step 1: Octanoyl-[acp] => [Glycine cleavage system H]-N6-octanoyl-L-lysine. Octanoyl-[acp] + Glycine cleavage system H <=> [Glycine cleavage system H]-N6-octanoyl-L-lysine + Acyl-carrier protein (R12428, EC 2.3.1.181). Catalysed by lipoyl(octanoyl) transferase: CLM71_05390.
4. [Glycine cleavage system H]-N6-octanoyl-L-lysine => Dihydrolipoylprotein. [Glycine cleavage system H]-N6-octanoyl-L-lysine + [Fe-S] cluster scaffold protein carrying a [4Fe-4S]2+ cluster + 2 S-Adenosyl-L-methionine + 2 Reduced [2Fe-2S] ferredoxin + 8 H+ <=> Dihydrolipoylprotein + [Fe-S] cluster scaffold protein + 2 Hydrogen sulfide + 4 Fe2+ + 2 L-Methionine + 2 5'-Deoxyadenosine + 2 Oxidized [2Fe-2S] ferredoxin (R12424, EC 2.8.1.8). Catalysed by lipoyl synthase: lipA.

Reaction sequence 19
1. L-Glutamate => gamma-L-Glutamyl-L-cysteine. ATP + L-Glutamate + L-Cysteine <=> ADP + Orthophosphate + gamma-L-Glutamyl-L-cysteine (R00894, EC 6.3.2.2). Catalysed by glutamate---cysteine ligase: gshA (CLM71_03900).
2. gamma-L-Glutamyl-L-cysteine => Glutathione. ATP + gamma-L-Glutamyl-L-cysteine + Glycine <=> ADP + Orthophosphate + Glutathione (R00497, EC 6.3.2.3). Catalysed by glutathione synthase: CLM71_19625.

Reaction sequence 20 (genes listed for only part of it)
1. Malonyl-[acyl-carrier protein] => Malonyl-[acp] methyl ester. S-Adenosyl-L-methionine + Malonyl-[acyl-carrier protein] <=> S-Adenosyl-L-homocysteine + Malonyl-[acp] methyl ester (R09543, EC 2.1.1.197). Catalysed by malonyl-CoA O-methyltransferase: bioC (CLM71_06015).
2. Malonyl-[acp] methyl ester => 3-Ketoglutaryl-[acp] methyl ester. Malonyl-[acp] methyl ester + Malonyl-[acyl-carrier protein] <=> 3-Ketoglutaryl-[acp] methyl ester + CO2 + Acyl-carrier protein (R10115, EC 2.3.1.179, 2.3.1.41). Catalysed by 3-oxoacyl-[acyl-carrier-protein] synthase I: CLM71_04200, CLM71_16675; 3-oxoacyl-[acyl-carrier-protein] synthase II: CLM71_04215, fabF (CLM71_09090), CLM71_18915.
3. 3-Ketoglutaryl-[acp] methyl ester => 3-Hydroxyglutaryl-[acp] methyl ester. 3-Ketoglutaryl-[acp] methyl ester + NADPH + H+ <=> 3-Hydroxyglutaryl-[acp] methyl ester + NADP+ (R10116, EC 1.1.1.100). Catalysed by 3-oxoacyl-[acyl-carrier protein] reductase: CLM71_00305, CLM71_04210, fabG (CLM71_09080), CLM71_11200, CLM71_11495, CLM71_12050, CLM71_18900.
4. 3-Hydroxyglutaryl-[acp] methyl ester => Enoylglutaryl-[acp] methyl ester. 3-Hydroxyglutaryl-[acp] methyl ester <=> Enoylglutaryl-[acp] methyl ester + H2O (R10117, EC 4.2.1.59). Catalysed by 3-hydroxyacyl-[acyl-carrier-protein] dehydratase: CLM71_11500, fabZ (CLM71_18475).
5. Enoylglutaryl-[acp] methyl ester => Glutaryl-[acp] methyl ester. Reaction R10118. No gene is listed for this step.
6. Glutaryl-[acp] methyl ester => 3-Ketopimeloyl-[acp] methyl ester. Glutaryl-[acp] methyl ester + Malonyl-[acyl-carrier protein] <=> 3-Ketopimeloyl-[acp] methyl ester + CO2 + Acyl-carrier protein (R10119, EC 2.3.1.179, 2.3.1.41). Catalysed by 3-oxoacyl-[acyl-carrier-protein] synthase I: CLM71_04200, CLM71_16675; 3-oxoacyl-[acyl-carrier-protein] synthase II: CLM71_04215, fabF, CLM71_18915.
7. 3-Ketopimeloyl-[acp] methyl ester => 3-Hydroxypimeloyl-[acp] methyl ester. 3-Ketopimeloyl-[acp] methyl ester + NADPH + H+ <=> 3-Hydroxypimeloyl-[acp] methyl ester + NADP+ (R10120, EC 1.1.1.100). Catalysed by 3-oxoacyl-[acyl-carrier protein] reductase: CLM71_00305, CLM71_04210, fabG, CLM71_11200, CLM71_11495, CLM71_12050, CLM71_18900.
8. 3-Hydroxypimeloyl-[acp] methyl ester => Enoylpimeloyl-[acp] methyl ester. 3-Hydroxypimeloyl-[acp] methyl ester <=> Enoylpimeloyl-[acp] methyl ester + H2O (R10121, EC 4.2.1.59). Catalysed by 3-hydroxyacyl-[acyl-carrier-protein] dehydratase: CLM71_11500, fabZ.
9. Enoylpimeloyl-[acp] methyl ester => Pimeloyl-[acyl-carrier protein] methyl ester. Reaction R10122. No gene is listed for this step.
10. Pimeloyl-[acyl-carrier protein] methyl ester => Pimeloyl-[acyl-carrier protein]. Pimeloyl-[acyl-carrier protein] methyl ester + H2O <=> Pimeloyl-[acyl-carrier protein] + Methanol (R09725, EC 3.1.1.85). Catalysed by pimeloyl-[acyl-carrier protein] methyl ester esterase: bioH (CLM71_22370).

Reaction sequence 21 (genes listed for only part of it)
1. L-Tryptophan => L-Formylkynurenine. L-Tryptophan + Oxygen <=> L-Formylkynurenine (R00678, EC 1.13.11.11). Catalysed by tryptophan 2,3-dioxygenase: kynA (CLM71_14465).
2. L-Formylkynurenine => L-Kynurenine. L-Formylkynurenine + H2O <=> Formate + L-Kynurenine (R01959, EC 3.5.1.9). Catalysed by arylformamidase: CLM71_15055.
3. L-Kynurenine => 3-Hydroxy-L-kynurenine. Reaction R01960. No gene is listed for this step.
4. 3-Hydroxy-L-kynurenine => 3-Hydroxyanthranilate. Reaction R02668. No gene is listed for this step.
5. 3-Hydroxyanthranilate => 2-Amino-3-carboxymuconate semialdehyde. Reaction R02665. No gene is listed for this step.
6. 2-Amino-3-carboxymuconate semialdehyde => Quinolinate. Quinolinate + H2O <=> 2-Amino-3-carboxymuconate semialdehyde (R04293). Non-enzymatic.
7. Quinolinate => Nicotinate D-ribonucleotide. Reaction R03348 (CLM71_03560), as in step 3 of reaction sequence 9.
8. Nicotinate D-ribonucleotide => Deamino-NAD+. Reaction R03005 (CLM71_05430), as in step 4 of reaction sequence 9.
9. Deamino-NAD+ => NAD+. Reaction R00257 (CLM71_17920), as in step 5 of reaction sequence 9.

Reaction sequence 22 (genes listed for only part of it)
1. Tetrahydrofolate => 5,10-Methylenetetrahydrofolate. 5,10-Methylenetetrahydrofolate + Glycine + H2O <=> Tetrahydrofolate + L-Serine (R00945, EC 2.1.2.1). Catalysed by glycine hydroxymethyltransferase: glyA (CLM71_16115), CLM71_17905.
2. 5,10-Methylenetetrahydrofolate <=> 5,10-Methenyltetrahydrofolate. 5,10-Methylenetetrahydrofolate + NADP+ <=> 5,10-Methenyltetrahydrofolate + NADPH (R01220, EC 1.5.1.5). Catalysed by methylenetetrahydrofolate dehydrogenase (NADP+) / methenyltetrahydrofolate cyclohydrolase: CLM71_05320.
3. 5,10-Methenyltetrahydrofolate <=> 10-Formyltetrahydrofolate. 5,10-Methenyltetrahydrofolate + H2O <=> 10-Formyltetrahydrofolate + H+ (R01655, EC 3.5.4.9). Catalysed by methylenetetrahydrofolate dehydrogenase (NADP+) / methenyltetrahydrofolate cyclohydrolase: CLM71_05320.
4. 10-Formyltetrahydrofolate => Tetrahydrofolate. Reaction R00943. No gene is listed for this step.

Further reactions
  Cob(II)yrinate a,c diamide => Adenosyl cobyrinate a,c diamide. 2 ATP + 2 Cob(II)yrinate a,c diamide + [Reduced NADPH---hemoprotein reductase] <=> 2 Triphosphate + 2 Adenosyl cobyrinate a,c diamide + [Oxidized NADPH---hemoprotein reductase] (R12184, EC 2.5.1.17). Catalysed by cob(I)alamin adenosyltransferase: cobO (CLM71_12565).
  Coproporphyrin III => Fe-coproporphyrin III. Fe-coproporphyrin III + 2 H+ <=> Coproporphyrin III + Fe2+ (R11329, EC 4.99.1.9). Catalysed by protoporphyrin/coproporphyrin ferrochelatase: CLM71_05195.
  D-Fructose 6-phosphate => D-Mannose 6-phosphate. D-Mannose 6-phosphate <=> D-Fructose 6-phosphate (R00772, EC 5.3.1.8). Catalysed by mannose-6-phosphate isomerase: CLM71_12315.
  D-Glucose 1-phosphate => UDP-glucose. UTP + D-Glucose 1-phosphate <=> Diphosphate + UDP-glucose (R00289, EC 2.7.7.9). Catalysed by UTP--glucose-1-phosphate uridylyltransferase: galU (CLM71_07255), CLM71_07260, galU (CLM71_12765).
  UDP-glucose => UDP-glucuronate. UDP-glucose + H2O + 2 NAD+ <=> UDP-glucuronate + 2 NADH + 2 H+ (R00286, EC 1.1.1.22). Catalysed by UDPglucose 6-dehydrogenase: CLM71_12760.
  (2R)-O-Phospho-3-sulfolactate => (2R)-3-Sulfolactate. (2R)-O-Phospho-3-sulfolactate + H2O <=> (2R)-3-Sulfolactate + Orthophosphate (R05789, EC 3.1.3.71). Catalysed by 2-phosphosulfolactate phosphatase: CLM71_18135.
  8-Amino-7-(carboxyamino)nonanoate => Dethiobiotin. 8-Amino-7-(carboxyamino)nonanoate + ATP <=> Dethiobiotin + ADP + Orthophosphate (R12934, EC 6.3.3.3). Catalysed by dethiobiotin synthetase: bioD, CLM71_12280.
  Chorismate => 4-Amino-4-deoxychorismate. Chorismate + L-Glutamine <=> 4-Amino-4-deoxychorismate + L-Glutamate (R01716, EC 2.6.1.85). Catalysed by para-aminobenzoate synthetase component II: CLM71_22140; para-aminobenzoate synthetase component I: pabB (CLM71_13585).
  4-Amino-4-deoxychorismate => 4-Aminobenzoate. 4-Amino-4-deoxychorismate <=> 4-Aminobenzoate + Pyruvate (R05553, EC 4.1.3.38). Catalysed by 4-amino-4-deoxychorismate lyase: CLM71_09095.
  Phylloquinone => Phylloquinol. Phylloquinone + NADH + H+ <=> Phylloquinol + NAD+ (R03816, EC 1.6.5.2). Catalysed by NAD(P)H dehydrogenase (quinone): CLM71_20335.
  Heme => Heme O. Heme + H2O + trans,trans-Farnesyl diphosphate <=> Heme O + Diphosphate (R07411, EC 2.5.1.141). Catalysed by heme o synthase: CLM71_04870.
  GTP => 7,8-Dihydroneopterin 3'-triphosphate. GTP + H2O <=> 7,8-Dihydroneopterin 3'-triphosphate + Formate (R00424, EC 3.5.4.16). Catalysed by GTP cyclohydrolase IA: CLM71_07155; GTP cyclohydrolase IB: CLM71_10995.
  7,8-Dihydroneopterin 3'-triphosphate => 6-Pyruvoyltetrahydropterin. 7,8-Dihydroneopterin 3'-triphosphate <=> 6-Pyruvoyltetrahydropterin + Triphosphate (R04286, EC 4.2.3.12). Catalysed by 6-pyruvoyltetrahydropterin/6-carboxytetrahydropterin synthase: queD (CLM71_03720).
  4-Methyl-5-(2-phosphooxyethyl)thiazole + 4-Amino-5-hydroxymethyl-2-methylpyrimidine diphosphate => Thiamin monophosphate. 4-Amino-5-hydroxymethyl-2-methylpyrimidine diphosphate + 4-Methyl-5-(2-phosphooxyethyl)thiazole <=> Diphosphate + Thiamin monophosphate (R03223, EC 2.5.1.3). Catalysed by thiamine-phosphate pyrophosphorylase: CLM71_01425.
  Menaquinone => Menaquinol. Menaquinone + H+ + NADH <=> Menaquinol + NAD+ (R02964, EC 1.6.5.2). Catalysed by NAD(P)H dehydrogenase (quinone): CLM71_20335.
  NAD+ => NADP+. ATP + NAD+ <=> ADP + NADP+ (R00104, EC 2.7.1.23). Catalysed by NAD+ kinase: CLM71_18090.
  Dihydrofolate <=> Folate. Dihydrofolate + NAD+ <=> Folate + NADH + H+ (R02235, EC 1.5.1.3). Catalysed by dihydrofolate reductase: CLM71_03270.
  Folate => Tetrahydrofolate. Tetrahydrofolate + 2 NAD+ <=> Folate + 2 NADH + 2 H+ (R00937, EC 1.5.1.3). Catalysed by dihydrofolate reductase: CLM71_03270.
  Tetrahydrofolate <=> THF-L-glutamate. ATP + Tetrahydrofolate + L-Glutamate <=> ADP + Orthophosphate + THF-L-glutamate (R00942, EC 6.3.2.17). Catalysed by dihydrofolate synthase / folylpolyglutamate synthase: CLM71_16530.
  Folate => Tetrahydrofolate. Tetrahydrofolate + 2 NADP+ <=> Folate + 2 NADPH + 2 H+ (R00940, EC 1.5.1.3). Catalysed by dihydrofolate reductase: CLM71_03270.
  Dihydrofolate <=> Folate. Dihydrofolate + NADP+ <=> Folate + NADPH + H+ (R02236, EC 1.5.1.3). Catalysed by dihydrofolate reductase: CLM71_03270.
  UDP-glucuronate <=> UDP-D-galacturonate (R01385, EC 5.1.3.6). Catalysed by UDP-glucuronate 4-epimerase: CLM71_12755.
  4-Amino-5-hydroxymethyl-2-methylpyrimidine => 4-Amino-2-methyl-5-(phosphooxymethyl)pyrimidine. ATP + 4-Amino-5-hydroxymethyl-2-methylpyrimidine <=> ADP + 4-Amino-2-methyl-5-(phosphooxymethyl)pyrimidine (R03471, EC 2.7.1.49). Catalysed by hydroxymethylpyrimidine/phosphomethylpyrimidine kinase: thiD.
  5-(2-Hydroxyethyl)-4-methylthiazole => 4-Methyl-5-(2-phosphooxyethyl)thiazole. ATP + 5-(2-Hydroxyethyl)-4-methylthiazole <=> ADP + 4-Methyl-5-(2-phosphooxyethyl)thiazole (R04448, EC 2.7.1.50). Catalysed by hydroxyethylthiazole kinase: CLM71_17540.
  Enzyme N6-(dihydrolipoyl)lysine <=> Enzyme N6-(lipoyl)lysine. Enzyme N6-(dihydrolipoyl)lysine + NAD+ <=> Enzyme N6-(lipoyl)lysine + NADH + H+ (R07618, EC 1.8.1.4). Catalysed by dihydrolipoyl dehydrogenase: lpdA (CLM71_19545).
  Pyridoxal <=> Pyridoxal phosphate. ATP + Pyridoxal <=> ADP + Pyridoxal phosphate (R00174, EC 2.7.1.35). Catalysed by pyridoxine kinase: CLM71_10830, CLM71_11300.
  L-Methionine => S-Adenosyl-L-methionine. Orthophosphate + Diphosphate + S-Adenosyl-L-methionine <=> ATP + L-Methionine + H2O (R00177, EC 2.5.1.6). Catalysed by S-adenosylmethionine synthetase: metK (CLM71_19290).
  Nicotinamide => Nicotinate. Nicotinamide + H2O <=> Nicotinate + Ammonia (R01268, EC 3.5.1.19). Catalysed by nicotinamidase/pyrazinamidase: CLM71_12850.
  Nicotinate => Nicotinate D-ribonucleotide. Nicotinate D-ribonucleotide + Diphosphate + ADP + Orthophosphate <=> Nicotinate + 5-Phospho-alpha-D-ribose 1-diphosphate + ATP + H2O + H+ (R01724, EC 6.3.4.21). Catalysed by nicotinate phosphoribosyltransferase: pncB (CLM71_07965).
  Cob(I)alamin => Cobamide coenzyme. ATP + Cob(I)alamin <=> Triphosphate + Cobamide coenzyme (R01492, EC 2.5.1.17). Catalysed by cob(I)alamin adenosyltransferase: cobO.
  Pyridoxine <=> Pyridoxine phosphate. ATP + Pyridoxine <=> ADP + Pyridoxine phosphate (R01909, EC 2.7.1.35). Catalysed by pyridoxine kinase: CLM71_10830, CLM71_11300.
  L-Cysteine => [Enzyme]-S-sulfanylcysteine. [Enzyme]-cysteine + L-Cysteine <=> [Enzyme]-S-sulfanylcysteine + L-Alanine (R07460, EC 2.8.1.7). Catalysed by cysteine desulfurase: CLM71_17865, CLM71_20245.
  Octanoic acid => [Lipoyl-carrier protein E2]-N6-octanoyl-L-lysine. ATP + Octanoic acid + Lipoyl-carrier protein E2 <=> [Lipoyl-carrier protein E2]-N6-octanoyl-L-lysine + AMP + Diphosphate (R12429, EC 6.3.1.20). Catalysed by lipoate---protein ligase: lplA (CLM71_09890).
  7,8-Dihydrobiopterin => Tetrahydrobiopterin. Tetrahydrobiopterin + NADP+ <=> 7,8-Dihydrobiopterin + NADPH + H+ (R11765, EC 1.5.1.3). Catalysed by dihydrofolate reductase: CLM71_03270.
  THF-polyglutamate <=> THF-polyglutamate. ATP + THF-polyglutamate(n) + L-Glutamate <=> ADP + Orthophosphate + THF-polyglutamate(n+1) (R04241, EC 6.3.2.17). Catalysed by dihydrofolate synthase / folylpolyglutamate synthase: CLM71_16530.

Other genes on the map
  CLM71_02125: SCP2 domain-containing protein [K24843]

Name of this pathway: Biosynthesis of cofactors - Serratia sp. MYb239
KEGG pathway serm01240

Modules complete in this genome
  Riboflavin biosynthesis, plants and bacteria, GTP => riboflavin/FMN/FAD (M00125)
  Tetrahydrofolate biosynthesis, GTP => THF (M00126)
  Thiamine biosynthesis, prokaryotes, AIR (+ DXP/tyrosine) => TMP/TPP (M00127)
  Adenine ribonucleotide biosynthesis, IMP => ADP,ATP (M00049)
  De novo pyrimidine biosynthesis, glutamine (+ PRPP) => UMP (M00051)
  Pyrimidine ribonucleotide biosynthesis, UMP => UDP/UTP,CDP/CTP (M00052)
  NAD biosynthesis, aspartate => quinolinate => NAD (M00115)
  Menaquinone biosynthesis, chorismate (+ polyprenyl-PP) => menaquinol (M00116)
  Ubiquinone biosynthesis, prokaryotes, chorismate (+ polyprenyl-PP) => ubiquinol (M00117)
  Glutathione biosynthesis, glutamate => glutathione (M00118)
  Pantothenate biosynthesis, valine/L-aspartate => pantothenate (M00119)
  Coenzyme A biosynthesis, pantothenate => CoA (M00120)
  Heme biosynthesis, plants and bacteria, glutamate => heme (M00121)
  Biotin biosynthesis, pimeloyl-ACP/CoA => biotin (M00123)
  Pyridoxal phosphate biosynthesis, erythrose-4P => pyridoxal-P (M00124)
  Siroheme biosynthesis, glutamyl-tRNA => siroheme (M00846)
  Lipoic acid biosynthesis, plants and bacteria, octanoyl-ACP => dihydrolipoyl-E2/H (M00881)
  Molybdenum cofactor biosynthesis, GTP => molybdenum cofactor (M00880)
  Ubiquinone biosynthesis, O2-independent, prokaryotes, chorismate (+ polyprenyl-PP) => ubiquinol (M00989)
